# Cysteine and methionine metabolism - Psychrobacter sp. P2G3
KEGG pathway pspg00270
Organism: Psychrobacter sp. P2G3 (Prokaryotes > Bacteria > other Gammaproteobacteria > Psychrobacter)
Projected from a reference pathway through KEGG orthologs, so not all of it need apply to this organism.
Class: Metabolism > Amino acid metabolism

Cysteine and methionine are sulfur-containing amino acids. Cysteine is synthesized from serine through different pathways in different organism groups. In bacteria and plants, cysteine is converted from serine (via acetylserine) by transfer of hydrogen sulfide. In animals, methionine-derived homocysteine is used as sulfur source and its condensation product with serine (cystathionine) is converted to cysteine. Cysteine is metabolized to pyruvate in multiple routes. Methionine is an essential amino acid, which animals cannot synthesize. In bacteria and plants, methionine is synthesized from aspartate. S-Adenosylmethionine (SAM), synthesized from methionine and ATP, is a methyl group donor in many important transfer reactions including DNA methylation for regulation of gene expression. SAM may also be used to regenerate methionine in the methionine salvage pathway.

Methionine biosynthesis, aspartate => homoserine => methionine (module M00017, partly present)
1) L-Aspartate => 4-Phospho-L-aspartate. ATP + L-Aspartate <=> ADP + 4-Phospho-L-aspartate (R00480, EC 2.7.2.4). Catalysed by aspartate kinase: AK823_08280.
2) 4-Phospho-L-aspartate => L-Aspartate 4-semialdehyde. L-Aspartate 4-semialdehyde + Orthophosphate + NADP+ <=> 4-Phospho-L-aspartate + NADPH + H+ (R02291, EC 1.2.1.11). Catalysed by aspartate-semialdehyde dehydrogenase: AK823_08590.
3) L-Aspartate 4-semialdehyde <=> L-Homoserine. L-Homoserine + NAD+ <=> L-Aspartate 4-semialdehyde + NADH + H+ (R01773, EC 1.1.1.3). Catalysed by homoserine dehydrogenase: AK823_01680. Alternatively: L-Homoserine + NADP+ <=> L-Aspartate 4-semialdehyde + NADPH + H+ (R01775, EC 1.1.1.3). Catalysed by homoserine dehydrogenase: AK823_01680.
4) L-Homoserine <=> O-Succinyl-L-homoserine. Succinyl-CoA + L-Homoserine <=> CoA + O-Succinyl-L-homoserine (R01777, EC 2.3.1.46). Catalysed by homoserine O-acetyltransferase/O-succinyltransferase: AK823_02445.
5) O-Succinyl-L-homoserine => L-Cystathionine. Reaction R03260. No gene is listed for this step.
6) From the product of step 3: L-Homoserine => O-Phospho-L-homoserine. Reaction R01771. No gene is listed for this step.
7) O-Phospho-L-homoserine => L-Cystathionine. Reaction R13363. No gene is listed for this step.
8) L-Cystathionine => L-Homocysteine. L-Cystathionine + H2O <=> L-Homocysteine + Ammonia + Pyruvate (R01286, EC 4.4.1.13). Catalysed by cysteine-S-conjugate beta-lyase: AK823_00060.
9) L-Homocysteine => L-Methionine. 5-Methyltetrahydrofolate + L-Homocysteine <=> Tetrahydrofolate + L-Methionine (R00946, EC 2.1.1.13). Catalysed by 5-methyltetrahydrofolate--homocysteine methyltransferase: AK823_02700. Alternatively: 5-Methyltetrahydropteroyltri-L-glutamate + L-Homocysteine <=> Tetrahydropteroyltri-L-glutamate + L-Methionine (R04405, EC 2.1.1.14). Catalysed by 5-methyltetrahydropteroyltriglutamate--homocysteine methyltransferase: AK823_13135.

Methionine degradation (module M00035, partly present)
1) L-Methionine => S-Adenosyl-L-methionine. Orthophosphate + Diphosphate + S-Adenosyl-L-methionine <=> ATP + L-Methionine + H2O (R00177, EC 2.5.1.6). Catalysed by S-adenosylmethionine synthetase: AK823_04565.
2) S-Adenosyl-L-methionine => S-Adenosyl-L-homocysteine. Reaction R04858. No gene is listed for this step.
3) S-Adenosyl-L-homocysteine => L-Homocysteine. S-Adenosyl-L-homocysteine + H2O <=> Adenosine + L-Homocysteine (R00192, EC 3.13.2.1). Catalysed by adenosylhomocysteinase: AK823_06120.
4) L-Serine + L-Homocysteine => L-Cystathionine. Reaction R01290. No gene is listed for this step.

Further reactions
  5'-Methylthioadenosine => S-Methyl-5-thio-D-ribose 1-phosphate. 5'-Methylthioadenosine + Orthophosphate <=> Adenine + S-Methyl-5-thio-D-ribose 1-phosphate (R01402, EC 2.4.2.28). Catalysed by 5'-methylthioadenosine phosphorylase: AK823_09365; purine-nucleoside/S-methyl-5'-thioadenosine phosphorylase / adenosine deaminase: AK823_07665.
  4-Methylthio-2-oxobutanoic acid => L-Methionine. 4-Methylthio-2-oxobutanoic acid + L-Glutamate <=> L-Methionine + 2-Oxoglutarate (R07396, EC 2.6.1.57). Catalysed by aromatic-amino-acid transaminase: AK823_05080.
  L-Serine <=> O-Acetyl-L-serine. L-Serine + Acetyl-CoA <=> O-Acetyl-L-serine + CoA (R00586, EC 2.3.1.30). Catalysed by serine O-acetyltransferase: AK823_06650.
  Methanethiol => L-Methionine. O-Acetyl-L-homoserine + Methanethiol <=> L-Methionine + Acetate (R00651, EC 2.5.1.49). Catalysed by O-acetylhomoserine (thiol)-lyase: AK823_12105.
  L-Homoserine => O-Acetyl-L-homoserine. Acetyl-CoA + L-Homoserine <=> CoA + O-Acetyl-L-homoserine (R01776, EC 2.3.1.31). Catalysed by homoserine O-acetyltransferase/O-succinyltransferase: AK823_02445.
  O-Acetyl-L-homoserine => L-Homocysteine. O-Acetyl-L-homoserine + Hydrogen sulfide <=> L-Homocysteine + Acetate (R01287, EC 2.5.1.49). Catalysed by O-acetylhomoserine (thiol)-lyase: AK823_12105.
  O-Acetyl-L-homoserine => L-Homocysteine. O-Acetyl-L-homoserine + Thiosulfate + Thioredoxin + H+ <=> L-Homocysteine + Sulfite + Thioredoxin disulfide + Acetate (R02026). Catalysed by O-acetylhomoserine (thiol)-lyase: AK823_12105.
  2-Oxobutanoate <=> (S)-2-Aminobutanoate. (S)-2-Aminobutanoate + 2-Oxoglutarate <=> 2-Oxobutanoate + L-Glutamate (R10991, EC 2.6.1.42). Catalysed by branched-chain amino acid aminotransferase: AK823_06460.
  (S)-2-Aminobutanoate => gamma-L-Glutamyl-L-2-aminobutyrate. ATP + L-Glutamate + (S)-2-Aminobutanoate <=> ADP + Orthophosphate + gamma-L-Glutamyl-L-2-aminobutyrate (R10993, EC 6.3.2.2). Catalysed by glutamate---cysteine ligase: AK823_00235.
  O-Succinyl-L-homoserine => L-Homocysteine. O-Succinyl-L-homoserine + Hydrogen sulfide <=> L-Homocysteine + Succinate (R01288, EC 2.5.1.-). Catalysed by O-succinylhomoserine sulfhydrylase: AK823_09085.
  L-Cysteine <=> Pyruvate. L-Cysteine + H2O <=> Hydrogen sulfide + Pyruvate + Ammonia (R00782, EC 4.4.1.13). Catalysed by cysteine-S-conjugate beta-lyase: AK823_00060.
  3-Sulfino-L-alanine => 3-Sulfinylpyruvate. 3-Sulfino-L-alanine + 2-Oxoglutarate <=> 3-Sulfinylpyruvate + L-Glutamate (R02619, EC 2.6.1.1). Catalysed by aspartate aminotransferase: AK823_09515.
  L-Cysteine <=> Mercaptopyruvate. L-Cysteine + 2-Oxoglutarate <=> Mercaptopyruvate + Glutamate (R00896, EC 2.6.1.1). Catalysed by aspartate aminotransferase: AK823_09515.
  L-Cysteate <=> 3-Sulfopyruvate. L-Cysteate + 2-Oxoglutarate <=> 3-Sulfopyruvate + L-Glutamate (R02433, EC 2.6.1.1). Catalysed by aspartate aminotransferase: AK823_09515.
  L-Cysteate => HSO3- + Pyruvate. L-Cysteate + H2O <=> Pyruvate + HSO3- + Ammonia (R07634, EC 4.4.1.25). Catalysed by L-cysteate sulfo-lyase: AK823_04080.
  L-Cysteine <=> D-Cysteine (R00903, EC 5.1.1.10). Catalysed by amino-acid racemase: AK823_00125.
  D-Cysteine => Pyruvate. D-Cysteine + H2O <=> Hydrogen sulfide + Ammonia + Pyruvate (R01874, EC 4.4.1.15). Catalysed by D-cysteine desulfhydrase: AK823_03730.
  L-Cystine => Thiocysteine. L-Cystine + H2O <=> Pyruvate + Ammonia + Thiocysteine (R02408, EC 4.4.1.13). Catalysed by cysteine-S-conjugate beta-lyase: AK823_00060.
  L-Serine => Dehydroalanine. L-Serine <=> Dehydroalanine + H2O (R00590, EC 4.3.1.17). Catalysed by L-serine dehydratase: AK823_06570.
  O-Phospho-L-serine <=> 3-Phosphonooxypyruvate. O-Phospho-L-serine + 2-Oxoglutarate <=> 3-Phosphonooxypyruvate + L-Glutamate (R04173, EC 2.6.1.52). Catalysed by phosphoserine aminotransferase: AK823_06190.
  3-Phosphonooxypyruvate <=> 3-Phospho-D-glycerate. 3-Phospho-D-glycerate + NAD+ <=> 3-Phosphonooxypyruvate + NADH + H+ (R01513, EC 1.1.1.95). Catalysed by D-3-phosphoglycerate dehydrogenase / 2-oxoglutarate reductase: AK823_02420.
  O-Acetyl-L-serine => S-Sulfo-L-cysteine. O-Acetyl-L-serine + Thiosulfate <=> S-Sulfo-L-cysteine + Acetate (R03132, EC 2.5.1.144). Catalysed by S-sulfo-L-cysteine synthase (O-acetyl-L-serine-dependent): AK823_02235.
  (2R)-3-Sulfolactate <=> 3-Sulfopyruvate. (2R)-3-Sulfolactate + NAD+ <=> 3-Sulfopyruvate + NADH + H+ (R07136, EC 1.1.1.37). Catalysed by malate dehydrogenase: AK823_11235.
  D-Cysteate + H2O <=> Pyruvate + HSO3- + Ammonia (R13759). Catalysed by L-cysteate sulfo-lyase: AK823_04080.
